One subsystem of ModelinRefCondition_sl2a6o_c (bgoli/cbmpy-dev), a genome-scale metabolic model of an organism or community that the file does not name: 17 reactions.
The model file names no subsystems; reactions are grouped by the subsystem or pathway that their identifiers have in BiGG, VMH, KEGG or MetaCyc, so a group may be only a fragment of its pathway.

- ATP + H2O + L-Glutamine + UTP -> ADP + 2 H+ + Phosphate + L-Glutamate + CTP in the cytosol. CTP synthase (glutamine) (EC 6.3.4.2), no gene assigned.
- L-Aspartate + Carbamoyl phosphate -> H+ + Phosphate + N-Carbamoyl-L-aspartate in the cytosol. aspartate carbamoyltransferase (EC 2.1.3.2), no gene assigned.
- H2O + (S)-Dihydroorotate <-> H+ + N-Carbamoyl-L-aspartate in the cytosol. dihydroorotase (EC 3.5.2.3), no gene assigned.
- (S)-2-[5-Amino-1-(5-phospho-D-ribosyl)imidazole-4-carboxamido]succinate <-> 5-Amino-1-(5-Phospho-D-ribosyl)imidazole-4-carboxamide + Fumarate in the cytosol. adenylosuccinate lyase (EC 4.3.2.2), no gene assigned.
- 5-Amino-1-(5-Phospho-D-ribosyl)imidazole-4-carboxamide + 10-Formyltetrahydrofolate <-> 5-Formamido-1-(5-phospho-D-ribosyl)imidazole-4-carboxamide + 5,6,7,8-Tetrahydrofolate in the cytosol. phosphoribosylaminoimidazolecarboxamide formyltransferase (EC 2.1.2.3), no gene assigned.
- H2O + IMP <-> 5-Formamido-1-(5-phospho-D-ribosyl)imidazole-4-carboxamide in the cytosol. IMP cyclohydrolase (EC 2.1.2.3, 3.5.4.10), no gene assigned.
- 10-Formyltetrahydrofolate + N1-(5-Phospho-D-ribosyl)glycinamide <-> H+ + 5,6,7,8-Tetrahydrofolate + N2-Formyl-N1-(5-phospho-D-ribosyl)glycinamide in the cytosol. phosphoribosylglycinamide formyltransferase (EC 2.1.2.2), no gene assigned.
- ATP + H2O + L-Glutamine + N2-Formyl-N1-(5-phospho-D-ribosyl)glycinamide -> ADP + H+ + Phosphate + L-Glutamate + 2-(Formamido)-N1-(5-phospho-D-ribosyl)acetamidine in the cytosol. phosphoribosylformylglycinamidine synthase (EC 6.3.5.3), no gene assigned.
- ATP + 2-(Formamido)-N1-(5-phospho-D-ribosyl)acetamidine -> ADP + 2 H+ + Phosphate + 5-amino-1-(5-phospho-D-ribosyl)imidazole in the cytosol. phosphoribosylaminoimidazole synthase (EC 6.3.3.1), no gene assigned.
- N6-(1,2-Dicarboxyethyl)-AMP <-> AMP + Fumarate in the cytosol. adenylsuccinate lyase (EC 4.3.2.2), no gene assigned.
- NAD+ + H2O + IMP -> H+ + NADH + Xanthosine 5'-phosphate in the cytosol. IMP dehydrogenase (EC 1.1.1.205), no gene assigned.
- ATP + Ammonium + Xanthosine 5'-phosphate -> 2 H+ + Diphosphate + AMP + GMP in the cytosol. GMP synthase (EC 6.3.5.2), no gene assigned.
- ATP + H2O + L-Glutamine + Xanthosine 5'-phosphate -> 2 H+ + Diphosphate + L-Glutamate + AMP + GMP in the cytosol. GMP synthase (EC 6.3.5.2), no gene assigned.
- GTP + L-Aspartate + IMP -> 2 H+ + Phosphate + N6-(1,2-Dicarboxyethyl)-AMP + GDP in the cytosol. adenylosuccinate synthase (EC 6.3.4.4), no gene assigned.
- H+ + Orotidine 5'-phosphate -> CO2 + UMP in the cytosol. orotidine-5'-phosphate decarboxylase (EC 4.1.1.23), no gene assigned.
- Diphosphate + Orotidine 5'-phosphate <-> 5-Phospho-alpha-D-ribose 1-diphosphate + Orotate in the cytosol. orotate phosphoribosyltransferase (EC 2.4.2.10), no gene assigned.
- H2O + L-Glutamine + 5-Phospho-alpha-D-ribose 1-diphosphate -> Diphosphate + L-Glutamate + 5-Phospho-beta-D-ribosylamine in the cytosol. glutamine phosphoribosyldiphosphate amidotransferase (EC 2.4.2.14), no gene assigned.

Subsystem: Purine and Pyrimidine Biosynthesis